Murein Biosynthesis in an organism or community that the file does not name
Subsystem of SRR9206505.asm1 (Gibbons-Lab/2021_microbiome_course_data), a genome-scale metabolic model of an organism or community that the file does not name. It holds 16 reactions and 9 genes.
The model file names no subsystems; reactions are grouped by the subsystem or pathway that their identifiers have in BiGG, VMH, KEGG or MetaCyc, so a group may be only a fragment of its pathway.

reaction | equation | compartment | EC | gene rule | PMID
N-Acetylneuraminate pyruvate-lyase | N-Acetyl-D-mannosamine + H2O + Phosphoenolpyruvate ⇌ N-Acetylneuraminate + Phosphate | cytosol | 2.5.1.56 | - | -
Murein polymerizing transglycosylase | 2 Undecaprenyl-diphospho-N-acetylmuramoyl-(N-acetylglucosamine)-L-ala-D-glu-meso-2,6-diaminopimeloyl-D-ala-D-ala [cytosol] → 2 H+ [cytosol] + Two linked disacharide pentapeptide murein units (uncrosslinked, middle of chain) [periplasm] + 2 Undecaprenyl diphosphate [cytosol] | several | - | k141_31_108 or k141_54_90 or k141_61_243 or k141_9_44 or (k141_31_108 and k141_54_90) or (k141_31_108 and k141_61_243) or (k141_31_108 and k141_9_44) | -
Murein crosslinking transpeptidase 1A:(A2pm->D-ala) (periplasm) | Two linked disacharide pentapeptide murein units (uncrosslinked, middle of chain) → D-Alanine + Two disacharide linked murein units, pentapeptide crosslinked tetrapeptide (A2pm->D-ala) (middle of chain) | periplasm | - | k141_31_112 or k141_31_473 or k141_61_243 or k141_9_44 | -
Murein D,D-carboxypeptidase (murein5px4p) (periplasm) | H2O + Two disacharide linked murein units, pentapeptide crosslinked tetrapeptide (A2pm->D-ala) (middle of chain) → D-Alanine + Two disacharide linked murein units, tetrapeptide corsslinked tetrapeptide (A2pm->D-ala) (middle of chain) | periplasm | 3.4.16.4 | k141_66_204 | -
Murein L,D-carboxypeptidase (murein5px4p) (periplasm) | H2O + Two disacharide linked murein units, pentapeptide crosslinked tetrapeptide (A2pm->D-ala) (middle of chain) → D-Alanyl-D-alanine + Two disacharide linked murein units, tripeptide crosslinked tetrapeptide (A2pm->D-ala) (middle of chain) | periplasm | 3.4.17.13 | k141_41_34 | -
Murein crosslinking transpeptidase 1B:(A2pm->A2pm) (periplasm) | Two linked disacharide pentapeptide murein units (uncrosslinked, middle of chain) → D-Alanyl-D-alanine + Two disacharide linked murein units, pentapeptide corsslinked tripeptide (A2pm->A2pm) (middle of chain) | periplasm | - | k141_31_473 or k141_41_34 or k141_61_243 or k141_9_44 | -
Murein L,D-carboxypeptidase (murein5px3p) (periplasm) | H2O + Two disacharide linked murein units, pentapeptide corsslinked tripeptide (A2pm->A2pm) (middle of chain) → D-Alanyl-D-alanine + Two disacharide linked murein units, tripeptide crosslinked tripeptide (A2pm->A2pm) (middle of chain) | periplasm | 3.4.17.13 | k141_41_34 | -
Murein D,D-carboxypeptidase (murein5p5p) (periplasm) | H2O + Two linked disacharide pentapeptide murein units (uncrosslinked, middle of chain) → D-Alanine + Two linked disacharide pentapeptide and tetrapeptide murein units (uncrosslinked, middle of chain) | periplasm | 3.4.16.4 | k141_66_204 | -
Murein D,D-carboxypeptidase (murein5p4p) (periplasm) | H2O + Two linked disacharide pentapeptide and tetrapeptide murein units (uncrosslinked, middle of chain) → D-Alanine + Two linked disacharide tetrapeptide murein units (uncrosslinked, middle of chain) | periplasm | 3.4.16.4 | k141_66_204 | -
Murein L,D-carboxypeptidase (murein4p4p) (periplasm) | H2O + Two linked disacharide tetrapeptide murein units (uncrosslinked, middle of chain) → D-Alanine + Two linked disacharide tetrapeptide and tripeptide murein units (uncrosslinked, middle of chain) | periplasm | 3.4.17.13 | k141_41_34 | -
Murein L,D-carboxypeptidase (murein4p3p) (periplasm) | H2O + Two linked disacharide tetrapeptide and tripeptide murein units (uncrosslinked, middle of chain) → D-Alanine + Two linked disacharide tripeptide murein units (uncrosslinked, middle of chain) | periplasm | 3.4.17.13 | k141_41_34 | -
Murein L,D-carboxypeptidase (murein5p5p) (periplasm) | H2O + Two linked disacharide pentapeptide murein units (uncrosslinked, middle of chain) → D-Alanyl-D-alanine + Two linked disacharide pentapeptide and tripeptide murein units (uncrosslinked, middle of chain) | periplasm | 3.4.17.13 | k141_41_34 | -
Murein D,D-carboxypeptidase (murein5p3p) (periplasm) | H2O + Two linked disacharide pentapeptide and tripeptide murein units (uncrosslinked, middle of chain) → D-Alanine + Two linked disacharide tetrapeptide and tripeptide murein units (uncrosslinked, middle of chain) | periplasm | 3.4.16.4 | k141_66_204 | -
Murein polymerizing transglycosylase 2 (three linked units) | Two linked disacharide pentapeptide murein units (uncrosslinked, middle of chain) [periplasm] + Undecaprenyl-diphospho-N-acetylmuramoyl-(N-acetylglucosamine)-L-ala-D-glu-meso-2,6-diaminopimeloyl-D-ala-D-ala [cytosol] → H+ [cytosol] + Three linked disacharide pentapeptide murein units (uncrosslinked, middle of chain) [periplasm] + Undecaprenyl diphosphate [cytosol] | several | - | k141_31_108 or k141_54_90 or k141_61_243 or k141_66_68 or k141_9_44 or (k141_31_108 and k141_54_90) or (k141_31_108 and k141_61_243) or (k141_31_108 and k141_9_44) | -
Murein crosslinking transpeptidase 1A:(A2pm->D-ala) (periplasm) | Three linked disacharide pentapeptide murein units (uncrosslinked, middle of chain) → 2 D-Alanine + Three disacharide linked murein units (pentapeptide crosslinked tetrapeptide (A2pm->D-ala) tetrapeptide corsslinked tetrapeptide (A2pm->D-ala)) (middle of chain) | periplasm | - | k141_31_112 or k141_31_473 or k141_61_243 or k141_9_44 | -
Murein D,D-carboxypeptidase (murein5px4px4p) (periplasm) | H2O + Three disacharide linked murein units (pentapeptide crosslinked tetrapeptide (A2pm->D-ala) tetrapeptide corsslinked tetrapeptide (A2pm->D-ala)) (middle of chain) → D-Alanine + Three disacharide linked murein units (tetrapeptide crosslinked tetrapeptide (A2pm->D-ala) & tetrapeptide corsslinked tetrapeptide (A2pm->D-ala)) (middle of chain) | periplasm | 3.4.16.4 | k141_66_204 | -

Genes: k141_31_112, k141_31_473, k141_61_243, k141_9_44, k141_41_34, k141_66_204, k141_31_108, k141_54_90, k141_66_68